Reactions with no subsystem in an organism or community that the file does not name (part 2 of 5)
Subsystem of model_updatedBiggDatabase (BioSystemsUM/bit-analysis), a genome-scale metabolic model of an organism or community that the file does not name. It holds 625 reactions and 447 genes.

118. o2 c+pdx5p c⇌h2o2 c+pydx5p c, EC 1.4.3.5
   pdx5p c Pyridoxine 5'-phosphate + o2 c O2 O2 ⇌ h2o2 c Hydrogen peroxide + pydx5p c Pyridoxal 5'-phosphate  (cytosol)
   Genes: YP_177957

119. h2o2 c+trdrd c→2.0h2o c+trdox c, EC 1.11.1.16, 1.11.1.15
   h2o2 c Hydrogen peroxide + trdrd c Reduced thioredoxin → trdox c Oxidized thioredoxin + 2 h2o c H2O H2O  (cytosol)
   Genes: NP_217341 and NP_217681 and NP_216742

120. h c+nadph c+trdox c→nadp c+trdrd c, EC 1.6.4.5, 1.8.1.9
   h c H+ + nadph c Nicotinamide adenine dinucleotide phosphate - reduced + trdox c Oxidized thioredoxin → nadp c Nicotinamide adenine dinucleotide phosphate + trdrd c Reduced thioredoxin  (cytosol)
   Genes: NP_216742 and NP_216283

121. athr L c+nadp c⇌2aobut c+h c+nadph c, EC 1.1.1.381
   nadp c Nicotinamide adenine dinucleotide phosphate + athr L c L-Allo-threonine ⇌ h c H+ + nadph c Nicotinamide adenine dinucleotide phosphate - reduced + 2aobut c L-2-Amino-3-oxobutanoate  (cytosol)
   Genes: NP_216241 or NP_216453 or NP_217911

122. accoa c+gly c⇌2aobut c+coa c, EC 2.3.1.37, 2.3.1.29
   accoa c Acetyl-CoA + gly c Glycine ⇌ 2aobut c L-2-Amino-3-oxobutanoate + coa c Coenzyme A  (cytosol)
   Genes: NP_217595

123. 3otdcoa c+coa c→accoa c+ddcacoa c
   3otdcoa c 3-Oxotetradecanoyl-CoA + coa c Coenzyme A → accoa c Acetyl-CoA + ddcacoa c Dodecanoyl-CoA (n-C12:0CoA)  (cytosol)
   Genes: NP_215200 or NP_216736 or NP_218141 or YP_177985 or NP_214930 or NP_215087

124. accoa c+occoa c⇌3odcoa c+coa c, EC 2.3.1.9, 2.3.1.16
   accoa c Acetyl-CoA + occoa c Octanoyl-CoA (n-C8:0CoA) ⇌ 3odcoa c 3-Oxodecanoyl-CoA + coa c Coenzyme A  (cytosol)
   Genes: NP_215200 or NP_216736 or NP_218141 or YP_177985 or NP_214930 or NP_215087

125. 3odcoa c+h c+nadh c⇌3hdcoa c+nad c, EC 1.1.1.211, 1.1.1.35
   h c H+ + nadh c Nicotinamide adenine dinucleotide - reduced + 3odcoa c 3-Oxodecanoyl-CoA ⇌ nad c Nicotinamide adenine dinucleotide + 3hdcoa c (S)-3-Hydroxydecanoyl-CoA  (cytosol)
   Genes: YP_178004

126. 3hdcoa c⇌dc2coa c+h2o c, EC 4.2.1.17, 4.2.1.74
   3hdcoa c (S)-3-Hydroxydecanoyl-CoA ⇌ dc2coa c Trans-Dec-2-enoyl-CoA + h2o c H2O H2O  (cytosol)
   Genes: YP_178004

127. 3hdcoa c+nad c→3odcoa c+h c+nadh c, EC 1.1.1.211, 1.1.1.35
   nad c Nicotinamide adenine dinucleotide + 3hdcoa c (S)-3-Hydroxydecanoyl-CoA → h c H+ + nadh c Nicotinamide adenine dinucleotide - reduced + 3odcoa c 3-Oxodecanoyl-CoA  (cytosol)
   Genes: YP_178004

128. 3odcoa c+coa c→accoa c+occoa c
   3odcoa c 3-Oxodecanoyl-CoA + coa c Coenzyme A → accoa c Acetyl-CoA + occoa c Octanoyl-CoA (n-C8:0CoA)  (cytosol)
   Genes: NP_215200 or NP_216736 or NP_218141 or YP_177985 or NP_214930 or NP_215087

129. 3mob c+accoa c+h2o c→3c3hmp c+coa c+h c, EC 2.3.3.13
   accoa c Acetyl-CoA + 3mob c 3-Methyl-2-oxobutanoate + h2o c H2O H2O → 3c3hmp c 3-Carboxy-3-hydroxy-4-methylpentanoate + h c H+ + coa c Coenzyme A  (cytosol)
   Genes: NP_216281

130. 2ippm c+h2o c⇌3c3hmp c, EC 4.2.1.33
   2ippm c 2-Isopropylmaleate + h2o c H2O H2O ⇌ 3c3hmp c 3-Carboxy-3-hydroxy-4-methylpentanoate  (cytosol)
   Genes: NP_215817 and NP_216406

131. atp c+coa c+glutar c→adp c+pi c+glutcoa c, EC 6.2.1.6
   glutar c Glutarate + atp c ATP C10H12N5O13P3 + coa c Coenzyme A → pi c Phosphate + adp c ADP C10H12N5O10P2 + glutcoa c Glutaryl-CoA mitochondria  (cytosol)
   Genes: NP_218417

132. atp c+gly c+pram c⇌adp c+gar c+h c+pi c, EC 6.3.4.13
   gly c Glycine + pram c 5-Phospho-beta-D-ribosylamine + atp c ATP C10H12N5O13P3 ⇌ pi c Phosphate + adp c ADP C10H12N5O10P2 + h c H+ + gar c N1-(5-Phospho-D-ribosyl)glycinamide  (cytosol)
   Genes: NP_214536

133. h c+nadh c+t3c5ddeceACP c→cddec5eACP c+nad c, EC 1.3.1.9
   h c H+ + nadh c Nicotinamide adenine dinucleotide - reduced + t3c5ddeceACP c Trans-3-cis-5-dodecenoyl-[acyl-carrier protein] → nad c Nicotinamide adenine dinucleotide + cddec5eACP c Cis-dodec-5-enoyl-[acyl-carrier protein] (n-C12:1)  (cytosol)
   Genes: YP_177674

134. 3hodcoa c+nad c→3ohodcoa c+h c+nadh c, EC 1.1.1.35
   nad c Nicotinamide adenine dinucleotide + 3hodcoa c (S)-3-Hydroxyoctadecanoyl-CoA → h c H+ + nadh c Nicotinamide adenine dinucleotide - reduced + 3ohodcoa c 3-Oxooctadecanoyl-CoA  (cytosol)
   Genes: YP_178004

135. 3ohodcoa c+h c+nadh c⇌3hodcoa c+nad c, EC 1.1.1.35
   h c H+ + nadh c Nicotinamide adenine dinucleotide - reduced + 3ohodcoa c 3-Oxooctadecanoyl-CoA ⇌ nad c Nicotinamide adenine dinucleotide + 3hodcoa c (S)-3-Hydroxyoctadecanoyl-CoA  (cytosol)
   Genes: YP_178004

136. 3hodcoa c⇌h2o c+od2coa c, EC 4.2.1.134, 4.2.1.17
   3hodcoa c (S)-3-Hydroxyoctadecanoyl-CoA ⇌ od2coa c Trans-Octadec-2-enoyl-CoA + h2o c H2O H2O  (cytosol)
   Genes: YP_178004

137. odecoa c⇌od2coa c, EC 5.3.3.8
   odecoa c Octadecenoyl-CoA (n-C18:1CoA) ⇌ od2coa c Trans-Octadec-2-enoyl-CoA  (cytosol)
   Genes: YP_178004

138. 3c2hmp c+nad c→3c4mop c+h c+nadh c, EC 1.1.1.85
   3c2hmp c 3-Carboxy-2-hydroxy-4-methylpentanoate + nad c Nicotinamide adenine dinucleotide → h c H+ + nadh c Nicotinamide adenine dinucleotide - reduced + 3c4mop c 3-Carboxy-4-methyl-2-oxopentanoate  (cytosol)
   Genes: NP_217139

139. 3c4mop c+h c→4mop c+co2 c, EC 1.1.1.85
   h c H+ + 3c4mop c 3-Carboxy-4-methyl-2-oxopentanoate → co2 c CO2 CO2 + 4mop c 4-Methyl-2-oxopentanoate  (cytosol)
   Genes: NP_217139

140. 4mop c+glu L c→akg c+leu L c, EC 2.6.1.6, 2.6.1.42, 2.6.1.67
   glu L c L-Glutamate + 4mop c 4-Methyl-2-oxopentanoate → akg c 2-Oxoglutarate + leu L c L-Leucine  (cytosol)
   Genes: NP_215451

141. akg c+o2 c+taur c→aacald c+co2 c+h c+so3 c+succ c, EC 1.14.11.17
   akg c 2-Oxoglutarate + taur c Taurine C2H7NO3S + o2 c O2 O2 → h c H+ + co2 c CO2 CO2 + succ c Succinate + so3 c Sulfite + aacald c Aminoacetaldehyde  (cytosol)
   Genes: NP_216282

142. h c+nadh c+toct2eACP c→nad c+ocACP c
   h c H+ + nadh c Nicotinamide adenine dinucleotide - reduced + toct2eACP c Trans-Oct-2-enoyl-[acyl-carrier protein] → ocACP c Octanoyl-ACP (n-C8:0ACP) + nad c Nicotinamide adenine dinucleotide  (cytosol)
   Genes: YP_177674

143. acald c+h2o c+nad c→ac c+2.0h c+nadh c, EC 1.2.1.5, 1.2.1.3
   acald c Acetaldehyde + nad c Nicotinamide adenine dinucleotide + h2o c H2O H2O → ac c Acetate + 2 h c H+ + nadh c Nicotinamide adenine dinucleotide - reduced  (cytosol)
   Genes: NP_217224 or NP_217947 or YP_177979 or NP_214709 or NP_217554 or NP_218275 or NP_217896 or YP_177667 or NP_216897 or NP_216437

144. ac c+atp c+coa c→accoa c+amp c+ppi c, EC 6.2.1.1
   ac c Acetate + atp c ATP C10H12N5O13P3 + coa c Coenzyme A → amp c AMP C10H12N5O7P + accoa c Acetyl-CoA + ppi c Diphosphate  (cytosol)
   Genes: NP_214546 or NP_215259 or NP_214592 or NP_218352

145. acald c+coa c+nad c⇌accoa c+h c+nadh c, EC 1.2.1.10
   acald c Acetaldehyde + nad c Nicotinamide adenine dinucleotide + coa c Coenzyme A ⇌ accoa c Acetyl-CoA + h c H+ + nadh c Nicotinamide adenine dinucleotide - reduced  (cytosol)
   Genes: NP_216131

146. accoa c+but c→ac c+btcoa c, EC 2.8.3.8
   accoa c Acetyl-CoA + but c Butyrate (n-C4:0) → ac c Acetate + btcoa c Butanoyl-CoA  (cytosol)
   Genes: NP_217724 and NP_215883

147. accoa c+hxcoa c⇌3oocoa c+coa c, EC 2.3.1.9
   accoa c Acetyl-CoA + hxcoa c Hexanoyl-CoA (n-C6:0CoA) ⇌ 3oocoa c 3-Oxooctanoyl-CoA + coa c Coenzyme A  (cytosol)
   Genes: NP_215200 or NP_216736 or NP_218141 or YP_177985 or NP_214930 or NP_215087

148. 3oocoa c+h c+nadh c⇌3hocoa c+nad c, EC 1.1.1.211, 1.1.1.35
   h c H+ + nadh c Nicotinamide adenine dinucleotide - reduced + 3oocoa c 3-Oxooctanoyl-CoA ⇌ nad c Nicotinamide adenine dinucleotide + 3hocoa c (S)-3-Hydroxyoctanoyl-CoA  (cytosol)
   Genes: YP_178004

149. 3hocoa c⇌h2o c+oc2coa c, EC 4.2.1.17, 4.2.1.74
   3hocoa c (S)-3-Hydroxyoctanoyl-CoA ⇌ oc2coa c Trans-Oct-2-enoyl-CoA + h2o c H2O H2O  (cytosol)
   Genes: YP_178004

150. 3hocoa c+nad c→3oocoa c+h c+nadh c, EC 1.1.1.211, 1.1.1.35
   nad c Nicotinamide adenine dinucleotide + 3hocoa c (S)-3-Hydroxyoctanoyl-CoA → h c H+ + nadh c Nicotinamide adenine dinucleotide - reduced + 3oocoa c 3-Oxooctanoyl-CoA  (cytosol)
   Genes: YP_178004

151. 3oocoa c+coa c→accoa c+hxcoa c
   3oocoa c 3-Oxooctanoyl-CoA + coa c Coenzyme A → accoa c Acetyl-CoA + hxcoa c Hexanoyl-CoA (n-C6:0CoA)  (cytosol)
   Genes: NP_215200 or NP_216736 or NP_218141 or YP_177985 or NP_214930 or NP_215087

152. accoa c+h2o c+oaa c→cit c+coa c+h c, EC 2.3.3.3, 2.3.3.1, 2.3.3.16
   accoa c Acetyl-CoA + oaa c Oxaloacetate + h2o c H2O H2O → h c H+ + cit c Citrate + coa c Coenzyme A  (cytosol)
   Genes: NP_217821 or NP_215801 or NP_214625

153. cit c⇌acon C c+h2o c, EC 4.2.1.3
   cit c Citrate ⇌ acon C c Cis-Aconitate + h2o c H2O H2O  (cytosol)
   Genes: NP_216135

154. acon C c+h2o c⇌icit c, EC 4.2.1.3
   acon C c Cis-Aconitate + h2o c H2O H2O ⇌ icit c Isocitrate  (cytosol)
   Genes: NP_216135

155. icit c→glx c+succ c, EC 4.1.3.1
   icit c Isocitrate → succ c Succinate + glx c Glyoxylate  (cytosol)
   Genes: NP_215796

156. glx c+h c+nadh c→glyclt c+nad c, EC 1.1.1.79, 1.1.1.29, 1.1.1.26
   h c H+ + nadh c Nicotinamide adenine dinucleotide - reduced + glx c Glyoxylate → nad c Nicotinamide adenine dinucleotide + glyclt c Glycolate C2H3O3  (cytosol)
   Genes: NP_216922

157. 2.0h2o c+nad c+pprdn c→h c+nadh c+5aptn c
   nad c Nicotinamide adenine dinucleotide + pprdn c Piperideine + 2 h2o c H2O H2O → h c H+ + nadh c Nicotinamide adenine dinucleotide - reduced + 5aptn c 5-Aminopentanoate  (cytosol)
   Genes: NP_217788 or NP_216076

158. akg c+5aptn c⇌glu L c+oxptn c, EC 2.6.1.48
   akg c 2-Oxoglutarate + 5aptn c 5-Aminopentanoate ⇌ glu L c L-Glutamate + oxptn c 5-Oxopentanoate  (cytosol)
   Genes: NP_216600 or NP_216446 or NP_218088 or NP_217917 or NP_217894

159. glu L c+h c→4abut c+co2 c, EC 4.1.1.15
   h c H+ + glu L c L-Glutamate → 4abut c 4-Aminobutanoate + co2 c CO2 CO2  (cytosol)
   Genes: NP_214620

160. atp c+glu L c+trnaglu c→amp c+glutrna c+ppi c, EC 6.1.1.17, 6.1.1.24
   trnaglu c TRNA (Glu) + glu L c L-Glutamate + atp c ATP C10H12N5O13P3 → amp c AMP C10H12N5O7P + ppi c Diphosphate + glutrna c L-Glutamyl-tRNA(Glu)  (cytosol)
   Genes: NP_216545

161. glutrna c+h c+nadph c→glu1sa c+nadp c+trnaglu c, EC 1.2.1.70
   h c H+ + nadph c Nicotinamide adenine dinucleotide phosphate - reduced + glutrna c L-Glutamyl-tRNA(Glu) → trnaglu c TRNA (Glu) + nadp c Nicotinamide adenine dinucleotide phosphate + glu1sa c L-Glutamate 1-semialdehyde  (cytosol)
   Genes: NP_216916

162. glu1sa c⇌5aop c, EC 5.4.3.8
   glu1sa c L-Glutamate 1-semialdehyde ⇌ 5aop c 5-Amino-4-oxopentanoate  (cytosol)
   Genes: NP_217483

163. 2.05aop c→h c+2.0h2o c+ppbng c, EC 4.2.1.24
   2 5aop c 5-Amino-4-oxopentanoate → h c H+ + ppbng c Porphobilinogen + 2 h2o c H2O H2O  (cytosol)
   Genes: NP_215527

164. h c+nadph c+ogmeACP c→hgmeACP c+nadp c
   h c H+ + nadph c Nicotinamide adenine dinucleotide phosphate - reduced + ogmeACP c 3-Oxo-glutaryl-[acyl-carrier protein] methyl ester → nadp c Nicotinamide adenine dinucleotide phosphate + hgmeACP c 3-Hydroxyglutaryl-[acyl-carrier protein] methyl ester  (cytosol)
   Genes: NP_216241 or NP_216962 or NP_216660 or NP_215679 or YP_177665 or NP_216535 or NP_216808 or NP_218440 or NP_218265 or YP_177938 or NP_217226 or NP_215599 or NP_215662 or NP_215938 or NP_215455 or NP_215955 or NP_218041

165. 6pgc c+nadp c→co2 c+nadph c+ru5p D c, EC 1.1.1.44, 1.1.1.351
   nadp c Nicotinamide adenine dinucleotide phosphate + 6pgc c 6-Phospho-D-gluconate → nadph c Nicotinamide adenine dinucleotide phosphate - reduced + co2 c CO2 CO2 + ru5p D c D-Ribulose 5-phosphate  (cytosol)
   Genes: NP_217159

166. 2dhguln c+h c+nadph c→glcn c+nadp c
   h c H+ + nadph c Nicotinamide adenine dinucleotide phosphate - reduced + 2dhguln c 2-Dehydro-L-gulonate → glcn c D-Gluconate + nadp c Nicotinamide adenine dinucleotide phosphate  (cytosol)
   Genes: NP_216922

167. 3omrsACP c+h c+nadph c⇌3hmrsACP c+nadp c, EC 1.1.1.100, 2.3.1.86, 2.3.1.85
   h c H+ + nadph c Nicotinamide adenine dinucleotide phosphate - reduced + 3omrsACP c 3-Oxotetradecanoyl-[acyl-carrier protein] ⇌ nadp c Nicotinamide adenine dinucleotide phosphate + 3hmrsACP c (R)-3-Hydroxytetradecanoyl-[acyl-carrier protein]  (cytosol)
   Genes: NP_216241 or NP_216962 or NP_216660 or NP_215679 or YP_177665 or NP_216535 or NP_216808 or NP_218440 or NP_216926 or NP_217097 or NP_217911 or NP_218265 or NP_216103 or YP_177938 or NP_217226 or NP_215599 or NP_215662 or NP_215938 or NP_215455 or NP_215955 or NP_218041

168. h2o c+nadp c+sucsal c→2.0h c+nadph c+succ c, EC 1.2.1.79, 1.2.1.16
   sucsal c Succinic semialdehyde + nadp c Nicotinamide adenine dinucleotide phosphate + h2o c H2O H2O → 2 h c H+ + nadph c Nicotinamide adenine dinucleotide phosphate - reduced + succ c Succinate  (cytosol)
   Genes: NP_217224 or NP_217947 or YP_177979 or NP_217554 or NP_218275 or NP_217896 or YP_177667 or NP_216897 or NP_216437

169. h c+malACP c+ocACP c→3odecACP c+ACP c+co2 c, EC 2.3.1.86
   ocACP c Octanoyl-ACP (n-C8:0ACP) + h c H+ + malACP c Malonyl-[acyl-carrier protein] → co2 c CO2 CO2 + ACP c Acyl carrier protein + 3odecACP c 3-Oxodecanoyl-[acyl-carrier protein]  (cytosol)
   Genes: NP_216382 or NP_216329 or NP_215921

170. 3odecACP c+h c+nadph c⇌3hdecACP c+nadp c, EC 1.1.1.100, 2.3.1.86, 2.3.1.85
   h c H+ + nadph c Nicotinamide adenine dinucleotide phosphate - reduced + 3odecACP c 3-Oxodecanoyl-[acyl-carrier protein] ⇌ nadp c Nicotinamide adenine dinucleotide phosphate + 3hdecACP c (R)-3-Hydroxydecanoyl-[acyl-carrier protein]  (cytosol)
   Genes: NP_216241 or NP_216962 or NP_216660 or NP_215679 or YP_177665 or NP_216535 or NP_216808 or NP_218440 or NP_216926 or NP_217097 or NP_217911 or NP_218265 or NP_216103 or YP_177938 or NP_217226 or NP_215599 or NP_215662 or NP_215938 or NP_215455 or NP_215955 or NP_218041

171. h2o c+nadp c+ppal c→2.0h c+nadph c+ppa c
   nadp c Nicotinamide adenine dinucleotide phosphate + h2o c H2O H2O + ppal c Propanal → 2 h c H+ + nadph c Nicotinamide adenine dinucleotide phosphate - reduced + ppa c Propionate (n-C3:0)  (cytosol)
   Genes: NP_217224 or NP_217947 or YP_177979 or NP_217554 or NP_218275 or NP_217896 or YP_177667 or NP_216897 or NP_216437

172. 5.0h c+3.0nadh c+no2 c→2.0h2o c+3.0nad c+nh4 c, EC 1.7.1.15, 1.7.1.4
   5 h c H+ + 3 nadh c Nicotinamide adenine dinucleotide - reduced + no2 c Nitrite → 3 nad c Nicotinamide adenine dinucleotide + 2 h2o c H2O H2O + nh4 c Ammonium  (cytosol)
   Genes: NP_214987 and NP_217630

173. h2o c+nad c+pacald c→2.0h c+nadh c+pac c, EC 1.2.1.5, 1.2.1.39
   nad c Nicotinamide adenine dinucleotide + pacald c Phenylacetaldehyde + h2o c H2O H2O → 2 h c H+ + nadh c Nicotinamide adenine dinucleotide - reduced + pac c Phenylacetic acid  (cytosol)
   Genes: NP_217224 or NP_217947 or YP_177979 or NP_214709 or NP_217554 or NP_218275 or NP_217896 or NP_216897 or NP_216437

174. h c+oxalcoa c→co2 c+forcoa c, EC 4.1.1.8
   h c H+ + oxalcoa c Oxalyl-CoA → co2 c CO2 CO2 + forcoa c Formyl-CoA(4-)  (cytosol)
   Genes: NP_215011 or NP_217017 or YP_177814

175. h c+nadph c+tmrs2eACP c→myrsACP c+nadp c, EC 2.3.1.86
   h c H+ + nadph c Nicotinamide adenine dinucleotide phosphate - reduced + tmrs2eACP c Trans-Tetradec-2-enoyl-[acyl-carrier protein] → nadp c Nicotinamide adenine dinucleotide phosphate + myrsACP c Myristoyl-ACP (n-C14:0ACP)  (cytosol)
   Genes: YP_177674

176. h c+malACP c+myrsACP c→3opalmACP c+ACP c+co2 c, EC 2.3.1.86
   h c H+ + malACP c Malonyl-[acyl-carrier protein] + myrsACP c Myristoyl-ACP (n-C14:0ACP) → co2 c CO2 CO2 + 3opalmACP c 3-Oxohexadecanoyl-[acyl-carrier protein] + ACP c Acyl carrier protein  (cytosol)
   Genes: NP_216382 or NP_216329 or NP_215921

177. 3opalmACP c+h c+nadph c⇌3hpalmACP c+nadp c, EC 1.1.1.100, 2.3.1.86, 2.3.1.85
   h c H+ + nadph c Nicotinamide adenine dinucleotide phosphate - reduced + 3opalmACP c 3-Oxohexadecanoyl-[acyl-carrier protein] ⇌ 3hpalmACP c R-3-hydroxypalmitoyl-[acyl-carrier protein] + nadp c Nicotinamide adenine dinucleotide phosphate  (cytosol)
   Genes: NP_216241 or NP_216962 or NP_216660 or NP_215679 or YP_177665 or NP_216535 or NP_216808 or NP_218440 or NP_216926 or NP_217097 or NP_217911 or NP_218265 or NP_216103 or YP_177938 or NP_217226 or NP_215599 or NP_215662 or NP_215938 or NP_215455 or NP_215955 or NP_218041

178. nadp c+actn R c→h c+nadph c+diact c
   actn R c R Acetoin C4H8O2 + nadp c Nicotinamide adenine dinucleotide phosphate → diact_c_Diacetyl C4H6O2 + h c H+ + nadph c Nicotinamide adenine dinucleotide phosphate - reduced  (cytosol)
   Genes: NP_216962 or NP_216660 or NP_215679 or YP_177665 or NP_216535 or NP_216808 or NP_218440 or NP_218265 or YP_177938 or NP_217226 or NP_215599 or NP_215662 or NP_216789 or NP_215955 or NP_218041

179. gmeACP c+h c+malACP c→ACP c+co2 c+opmeACP c
   h c H+ + malACP c Malonyl-[acyl-carrier protein] + gmeACP c Glutaryl-[acyl-carrier protein] methyl ester → co2 c CO2 CO2 + ACP c Acyl carrier protein + opmeACP c 3-Oxo-pimeloyl-[acyl-carrier protein] methyl ester  (cytosol)
   Genes: NP_216382 or NP_216329

180. h c+nadph c+opmeACP c→hpmeACP c+nadp c
   h c H+ + nadph c Nicotinamide adenine dinucleotide phosphate - reduced + opmeACP c 3-Oxo-pimeloyl-[acyl-carrier protein] methyl ester → nadp c Nicotinamide adenine dinucleotide phosphate + hpmeACP c 3-Hydroxypimeloyl-[acyl-carrier protein] methyl ester  (cytosol)
   Genes: NP_216241 or NP_216962 or NP_216660 or NP_215679 or YP_177665 or NP_216535 or NP_216808 or NP_218440 or NP_218265 or YP_177938 or NP_217226 or NP_215599 or NP_215662 or NP_215938 or NP_215455 or NP_215955 or NP_218041

181. acald c+h2o c+nadp c→ac c+2.0h c+nadph c, EC 1.2.1.5, 1.2.1.4
   acald c Acetaldehyde + nadp c Nicotinamide adenine dinucleotide phosphate + h2o c H2O H2O → ac c Acetate + 2 h c H+ + nadph c Nicotinamide adenine dinucleotide phosphate - reduced  (cytosol)
   Genes: NP_217224 or NP_217947 or YP_177979 or NP_217554 or NP_218275 or NP_217896 or YP_177667 or NP_216897 or NP_216437

182. h c+nadph c+t3c9palmeACP c→hdeACP c+nadp c, EC 1.3.1.10
   h c H+ + nadph c Nicotinamide adenine dinucleotide phosphate - reduced + t3c9palmeACP c Trans-3-cis-9-palmitoleoyl-[acyl-carrier protein] → hdeACP c Cis-hexadec-9-enoyl-[acyl-carrier protein] (n-C16:1) + nadp c Nicotinamide adenine dinucleotide phosphate  (cytosol)
   Genes: YP_177674

183. glyald c+h c+nadh c⇌glyc c+nad c, EC 1.1.1.72, 1.1.1.21
   h c H+ + nadh c Nicotinamide adenine dinucleotide - reduced + glyald c D-Glyceraldehyde ⇌ glyc c Glycerol + nad c Nicotinamide adenine dinucleotide  (cytosol)
   Genes: NP_218242 or NP_214773 or NP_214645 or NP_216900

184. atp c+glyc c→adp c+glyc3p c+h c, EC 2.7.1.30
   glyc c Glycerol + atp c ATP C10H12N5O13P3 → adp c ADP C10H12N5O10P2 + h c H+ + glyc3p c Glycerol 3-phosphate  (cytosol)
   Genes: NP_217343

185. glyc3p c+q8 c→dhap c+q8h2 c
   glyc3p c Glycerol 3-phosphate + q8 c Ubiquinone-8 → q8h2 c Ubiquinol-8 + dhap c Dihydroxyacetone phosphate  (cytosol)
   Genes: NP_218210

186. s17bp c⇌dhap c+e4p c, EC 4.1.2.13
   s17bp c Sedoheptulose 1,7-bisphosphate ⇌ dhap c Dihydroxyacetone phosphate + e4p c D-Erythrose 4-phosphate  (cytosol)
   Genes: NP_216791

187. fdp c⇌dhap c+g3p c, EC 4.1.2.13
   fdp c D-Fructose 1,6-bisphosphate ⇌ g3p c Glyceraldehyde 3-phosphate + dhap c Dihydroxyacetone phosphate  (cytosol)
   Genes: NP_216791

188. e4p c+xu5p D c⇌f6p c+g3p c, EC 2.2.1.1
   xu5p D c D-Xylulose 5-phosphate + e4p c D-Erythrose 4-phosphate ⇌ g3p c Glyceraldehyde 3-phosphate + f6p c D-Fructose 6-phosphate  (cytosol)
   Genes: NP_215129

189. g6p B c⇌f6p c, EC 5.3.1.9
   g6p B c Beta D glucose 6 phosphate C6H11O9P ⇌ f6p c D-Fructose 6-phosphate  (cytosol)
   Genes: NP_216619

190. f6p c+gln L c→gam6p c+glu L c, EC 2.6.1.16
   f6p c D-Fructose 6-phosphate + gln L c L-Glutamine → gam6p c D-Glucosamine 6-phosphate + glu L c L-Glutamate  (cytosol)
   Genes: NP_215213

191. gam1p c⇌gam6p c, EC 5.4.2.10
   gam1p c D-Glucosamine 1-phosphate ⇌ gam6p c D-Glucosamine 6-phosphate  (cytosol)
   Genes: NP_215404 or NP_217356

192. akg c+ala L c⇌glu L c+pyr c, EC 2.6.1.2
   akg c 2-Oxoglutarate + ala L c L-Alanine ⇌ glu L c L-Glutamate + pyr c Pyruvate  (cytosol)
   Genes: NP_215795 or NP_216159 or NP_217059 or NP_218354

193. akg c+tyr L c⇌34hpp c+glu L c, EC 2.6.1.57, 2.6.1.5, 2.6.1.1, 2.6.1.9
   akg c 2-Oxoglutarate + tyr L c L-Tyrosine ⇌ glu L c L-Glutamate + 34hpp c 3-(4-Hydroxyphenyl)pyruvate  (cytosol)
   Genes: NP_215795 or NP_217059

194. akg c+sl26da c⇌glu L c+sl2a6o c, EC 2.6.1.17
   akg c 2-Oxoglutarate + sl26da c N-Succinyl-LL-2,6-diaminoheptanedioate ⇌ glu L c L-Glutamate + sl2a6o c N-Succinyl-2-L-amino-6-oxoheptanedioate  (cytosol)
   Genes: NP_216600 or NP_218088 or NP_217917

195. akg c+val L c⇌3mob c+glu L c, EC 2.6.1.6, 2.6.1.42
   akg c 2-Oxoglutarate + val L c L-Valine ⇌ 3mob c 3-Methyl-2-oxobutanoate + glu L c L-Glutamate  (cytosol)
   Genes: NP_215451

196. 3mob c+h2o c+mlthf c→2dhp c+thf c, EC 2.1.2.11
   3mob c 3-Methyl-2-oxobutanoate + mlthf c 5,10-Methylenetetrahydrofolate + h2o c H2O H2O → thf c 5,6,7,8-Tetrahydrofolate + 2dhp c 2-Dehydropantoate  (cytosol)
   Genes: YP_009030041

197. ser L c+thf c⇌gly c+h2o c+mlthf c, EC 2.1.2.1
   thf c 5,6,7,8-Tetrahydrofolate + ser L c L-Serine ⇌ gly c Glycine + mlthf c 5,10-Methylenetetrahydrofolate + h2o c H2O H2O  (cytosol)
   Genes: NP_218285 or NP_216057

198. atp c+glu L c→adp c+glu5p c, EC 2.7.2.11
   glu L c L-Glutamate + atp c ATP C10H12N5O13P3 → adp c ADP C10H12N5O10P2 + glu5p c L-Glutamate 5-phosphate  (cytosol)
   Genes: NP_216395

199. glu5p c+h c+nadph c→glu5sa c+nadp c+pi c, EC 1.2.1.41
   glu5p c L-Glutamate 5-phosphate + h c H+ + nadph c Nicotinamide adenine dinucleotide phosphate - reduced → pi c Phosphate + nadp c Nicotinamide adenine dinucleotide phosphate + glu5sa c L-Glutamate 5-semialdehyde  (cytosol)
   Genes: NP_217127

200. atp c+coa c+succ c⇌adp c+pi c+succoa c, EC 6.2.1.5
   succ c Succinate + atp c ATP C10H12N5O13P3 + coa c Coenzyme A ⇌ pi c Phosphate + adp c ADP C10H12N5O10P2 + succoa c Succinyl-CoA  (cytosol)
   Genes: NP_214518 and NP_218417

201. pep c+skm5p c⇌3psme c+pi c, EC 2.5.1.19
   skm5p c Shikimate 5-phosphate + pep c Phosphoenolpyruvate ⇌ pi c Phosphate + 3psme c 5-O-(1-Carboxyvinyl)-3-phosphoshikimate  (cytosol)
   Genes: YP_177891

202. 3psme c→chor c+pi c, EC 4.2.3.5
   3psme c 5-O-(1-Carboxyvinyl)-3-phosphoshikimate → pi c Phosphate + chor c Chorismate  (cytosol)
   Genes: NP_217711

203. chor c→ichor c, EC 5.4.4.2
   chor c Chorismate → ichor c Isochorismate  (cytosol)
   Genes: NP_216689

204. akg c+h c+ichor c→2sephchc c+co2 c, EC 2.2.1.9
   akg c 2-Oxoglutarate + h c H+ + ichor c Isochorismate → 2sephchc c 2-succinyl-5-enolpyruvyl-6-hydroxy-3-cyclohexene-1-carboxylate + co2 c CO2 CO2  (cytosol)
   Genes: NP_215737

205. chor c+gln L c→4adcho c+glu L c, EC 2.6.1.85
   chor c Chorismate + gln L c L-Glutamine → 4adcho c 4-amino-4-deoxychorismate + glu L c L-Glutamate  (cytosol)
   Genes: NP_215650 and NP_215427

206. atp c+glu L c+nh4 c→adp c+gln L c+h c+pi c, EC 6.3.1.2
   glu L c L-Glutamate + atp c ATP C10H12N5O13P3 + nh4 c Ammonium → pi c Phosphate + adp c ADP C10H12N5O10P2 + h c H+ + gln L c L-Glutamine  (cytosol)
   Genes: NP_217412 or NP_216721 or NP_217718

207. 4.0atp c+4.0gln L c+4.0h2o c+adcobdam c→4.0adp c+4.0glu L c+4.0h c+4.0pi c+adcobhex c, EC 6.3.5.10
   4 atp c ATP C10H12N5O13P3 + 4 h2o c H2O H2O + adcobdam c Adenosyl cobyrinate diamide + 4 gln L c L-Glutamine → 4 pi c Phosphate + 4 adp c ADP C10H12N5O10P2 + 4 h c H+ + 4 glu L c L-Glutamate + adcobhex c Adenosyl-cobyric acid  (cytosol)
   Genes: NP_217181

208. appl c+atp c+adcobhex c→adocbi c+adp c+h c+pi c, EC 6.3.1.10
   adcobhex c Adenosyl-cobyric acid + appl c 1-Aminopropan-2-ol + atp c ATP C10H12N5O13P3 → pi c Phosphate + adp c ADP C10H12N5O10P2 + h c H+ + adocbi c Adenosyl cobinamide  (cytosol)
   Genes: NP_216987

209. but2eACP c+h c+nadph c→butACP c+nadp c, EC 2.3.1.86
   h c H+ + nadph c Nicotinamide adenine dinucleotide phosphate - reduced + but2eACP c But-2-enoyl-[acyl-carrier protein] → nadp c Nicotinamide adenine dinucleotide phosphate + butACP c Butyryl-ACP (n-C4:0ACP)  (cytosol)
   Genes: YP_177674

210. h c+nadph c+uaccg c→nadp c+uamr c, EC 1.3.1.98
   h c H+ + nadph c Nicotinamide adenine dinucleotide phosphate - reduced + uaccg c UDP-N-acetyl-3-O-(1-carboxyvinyl)-D-glucosamine → uamr c UDP-N-acetylmuramate + nadp c Nicotinamide adenine dinucleotide phosphate  (cytosol)
   Genes: NP_217350

211. LalaDgluMdap c+atp c+uamr c→adp c+h c+pi c+ugmd c
   uamr c UDP-N-acetylmuramate + LalaDgluMdap c L-alanine-D-glutamate-meso-2,6-diaminoheptanedioate + atp c ATP C10H12N5O13P3 → pi c Phosphate + adp c ADP C10H12N5O10P2 + h c H+ + ugmd c UDP-N-acetylmuramoyl-L-alanyl-D-gamma-glutamyl-meso-2,6-diaminopimelate  (cytosol)
   Genes: NP_217155

212. cdec3eACP c+h c+malACP c→3ocddec5eACP c+ACP c+co2 c, EC 2.3.1.41
   h c H+ + malACP c Malonyl-[acyl-carrier protein] + cdec3eACP c Cis-dec-3-enoyl-[acyl-carrier protein] (n-C10:1) → co2 c CO2 CO2 + ACP c Acyl carrier protein + 3ocddec5eACP c 3-oxo-cis-dodec-5-enoyl-[acyl-carrier protein]  (cytosol)
   Genes: NP_216382 or NP_216329

213. 3ocddec5eACP c+h c+nadph c→3hcddec5eACP c+nadp c, EC 1.1.1.100
   h c H+ + nadph c Nicotinamide adenine dinucleotide phosphate - reduced + 3ocddec5eACP c 3-oxo-cis-dodec-5-enoyl-[acyl-carrier protein] → nadp c Nicotinamide adenine dinucleotide phosphate + 3hcddec5eACP c (R)-3-hydroxy-cis-dodec-5-enoyl-[acyl-carrier protein]  (cytosol)
   Genes: NP_216241 or NP_216962 or NP_216660 or NP_215679 or YP_177665 or NP_216535 or NP_216808 or NP_218440 or NP_216926 or NP_217097 or NP_217911 or NP_218265 or NP_216103 or YP_177938 or NP_217226 or NP_215599 or NP_215662 or NP_215938 or NP_215455 or NP_215955 or NP_218041

214. 25dkglcn c+h c+nadph c→2dhguln c+nadp c
   25dkglcn c 2,5-diketo-D-gluconate + h c H+ + nadph c Nicotinamide adenine dinucleotide phosphate - reduced → nadp c Nicotinamide adenine dinucleotide phosphate + 2dhguln c 2-Dehydro-L-gulonate  (cytosol)
   Genes: YP_177873

215. 2dhguln c+h c+nadph c→idon L c+nadp c
   h c H+ + nadph c Nicotinamide adenine dinucleotide phosphate - reduced + 2dhguln c 2-Dehydro-L-gulonate → nadp c Nicotinamide adenine dinucleotide phosphate + idon L c L-Idonate  (cytosol)
   Genes: NP_216922

216. 2dhguln c+h c+nadh c→idon L c+nad c
   h c H+ + nadh c Nicotinamide adenine dinucleotide - reduced + 2dhguln c 2-Dehydro-L-gulonate → nad c Nicotinamide adenine dinucleotide + idon L c L-Idonate  (cytosol)
   Genes: NP_216922

217. h2o c+lald L c+nad c→2.0h c+lac L c+nadh c, EC 1.2.1.22
   nad c Nicotinamide adenine dinucleotide + lald L c L-Lactaldehyde + h2o c H2O H2O → 2 h c H+ + nadh c Nicotinamide adenine dinucleotide - reduced + lac L c L-Lactate  (cytosol)
   Genes: NP_217224 or NP_217947 or YP_177979 or NP_214709 or NP_217554 or NP_218275 or NP_217896 or NP_216897 or NP_216437

218. atp c+h c+pan4p c→dpcoa c+ppi c, EC 2.7.7.3
   pan4p c Pantetheine 4'-phosphate + h c H+ + atp c ATP C10H12N5O13P3 → ppi c Diphosphate + dpcoa c Dephospho-CoA  (cytosol)
   Genes: NP_218399

219. h c+nadph c+t3c11vaceACP c→nadp c+octeACP c, EC 1.3.1.10
   h c H+ + nadph c Nicotinamide adenine dinucleotide phosphate - reduced + t3c11vaceACP c Trans-3-cis-11-vacceoyl-[acyl-carrier protein] → nadp c Nicotinamide adenine dinucleotide phosphate + octeACP c Cis-octadec-11-enoyl-[acyl-carrier protein] (n-C18:1)  (cytosol)
   Genes: YP_177674

220. h c+h2mb4p c+nadh c→h2o c+ipdp c+nad c, EC 1.17.1.2
   h c H+ + nadh c Nicotinamide adenine dinucleotide - reduced + h2mb4p c 1-hydroxy-2-methyl-2-(E)-butenyl 4-diphosphate → nad c Nicotinamide adenine dinucleotide + ipdp c Isopentenyl diphosphate + h2o c H2O H2O  (cytosol)
   Genes: NP_217373 or YP_177773

221. frdp c+8.0ipdp c→8.0ppi c+udcpdp c, EC 2.5.1.31
   frdp c Farnesyl diphosphate + 8 ipdp c Isopentenyl diphosphate → 8 ppi c Diphosphate + udcpdp c Undecaprenyl diphosphate  (cytosol)
   Genes: NP_217847 or NP_214978

222. h2o c+udcpdp c→h c+pi c+udcpp c
   udcpdp c Undecaprenyl diphosphate + h2o c H2O H2O → pi c Phosphate + h c H+ + udcpp c Undecaprenyl phosphate  (cytosol)
   Genes: NP_216301

223. dttp c+g1p c+h c→dtdpglu c+ppi c, EC 2.7.7.24
   h c H+ + g1p c D-Glucose 1-phosphate + dttp c DTTP C10H13N2O14P3 → ppi c Diphosphate + dtdpglu c DTDPglucose  (cytosol)
   Genes: YP_178003

224. dtdpglu c→dtdp4d6dg c+h2o c, EC 4.2.1.46
   dtdpglu c DTDPglucose → dtdp4d6dg c DTDP-4-dehydro-6-deoxy-D-glucose + h2o c H2O H2O  (cytosol)
   Genes: NP_216520 or NP_217223 or NP_215054 or NP_217794

225. dtdp4d6dg c→dtdp4d6dm c, EC 5.1.3.13
   dtdp4d6dg c DTDP-4-dehydro-6-deoxy-D-glucose → dtdp4d6dm c DTDP-4-dehydro-6-deoxy-L-mannose  (cytosol)
   Genes: YP_177887

226. dtdp4d6dm c+h c+nadph c→dtdprmn c+nadp c, EC 1.1.1.133
   dtdp4d6dm c DTDP-4-dehydro-6-deoxy-L-mannose + h c H+ + nadph c Nicotinamide adenine dinucleotide phosphate - reduced → nadp c Nicotinamide adenine dinucleotide phosphate + dtdprmn c DTDP-L-rhamnose  (cytosol)
   Genes: NP_217749

227. egmeACP c+h c+nadph c→gmeACP c+nadp c, EC 1.3.1.10
   h c H+ + nadph c Nicotinamide adenine dinucleotide phosphate - reduced + egmeACP c Enoylglutaryl-[acyl-carrier protein] methyl ester → nadp c Nicotinamide adenine dinucleotide phosphate + gmeACP c Glutaryl-[acyl-carrier protein] methyl ester  (cytosol)
   Genes: YP_177674

228. atp c+h c+co1dam c→pppi c+adcobdam c, EC 2.5.1.17
   co1dam c Cob(I)yrinate a,c diamide + h c H+ + atp c ATP C10H12N5O13P3 → pppi c Inorganic triphosphate + adcobdam c Adenosyl cobyrinate diamide  (cytosol)
   Genes: NP_216412

229. atp c+cbl1 c+h c⇌adocbl c+pppi c, EC 2.5.1.17
   h c H+ + cbl1 c Cob(I)alamin + atp c ATP C10H12N5O13P3 ⇌ adocbl c Adenosylcobalamin + pppi c Inorganic triphosphate  (cytosol)
   Genes: NP_216412

230. h c+nadh c+toctd2eACP c→nad c+ocdcaACP c, EC 1.3.1.9
   h c H+ + nadh c Nicotinamide adenine dinucleotide - reduced + toctd2eACP c Trans-octadec-2-enoyl-[acyl-carrier protein] → nad c Nicotinamide adenine dinucleotide + ocdcaACP c Octadecanoyl-ACP (n-C18:0ACP)  (cytosol)
   Genes: YP_177674

231. h2o c+imp c+nad c→h c+nadh c+xmp c, EC 1.1.1.205
   imp c IMP C10H11N4O8P + nad c Nicotinamide adenine dinucleotide + h2o c H2O H2O → h c H+ + nadh c Nicotinamide adenine dinucleotide - reduced + xmp c Xanthosine 5'-phosphate  (cytosol)
   Genes: NP_218157 or NP_215693

232. 2obut c+h c+pyr c→2ahbut c+co2 c, EC 2.2.1.6
   h c H+ + 2obut c 2-Oxobutanoate + pyr c Pyruvate → co2 c CO2 CO2 + 2ahbut c (S)-2-Aceto-2-hydroxybutanoate  (cytosol)
   Genes: NP_215011 and NP_217017 and YP_177814 and YP_177994 and NP_217740

233. 4.0h c+uppg3 c→4.0co2 c+cpppg3 c, EC 4.1.1.37
   4 h c H+ + uppg3 c Uroporphyrinogen III → 4 co2 c CO2 CO2 + cpppg3 c Coproporphyrinogen III  (cytosol)
   Genes: NP_215758

234. 2.0amet c+cpppg3 c→2.0co2 c+2.0dad 5 c+2.0met L c+pppg9 c, EC 1.3.98.3, 1.3.99.22
   cpppg3 c Coproporphyrinogen III + 2 amet c S-Adenosyl-L-methionine → 2 co2 c CO2 CO2 + 2 met L c L-Methionine + 2 dad 5 c 5'-Deoxyadenosine + pppg9 c Protoporphyrinogen IX  (cytosol)
   Genes: NP_216703